One carbon pool by folate in an organism or community that the file does not name
Subsystem of 2014_05_23_model (marichards/methanococcus), a genome-scale metabolic model of an organism or community that the file does not name. It holds 3 reactions and 1 gene.
The model file names no subsystems; reactions are grouped by the subsystem or pathway that their identifiers have in BiGG, VMH, KEGG or MetaCyc, so a group may be only a fragment of its pathway.

- H + NADPH + Dihydrofolate → NADP + Tetrahydrofolate in the cytosol. 5,6,7,8-Tetrahydrofolate:NADP+ oxidoreductase (EC 1.5.1.3), no gene assigned.
- H + NADH + 5-10-Methylenetetrahydrofolate → NAD + 5-Methyltetrahydrofolate in the cytosol. 5-methyltetrahydrofolate:NAD+ oxidoreductase (EC 1.5.1.20), encoded by mmp0981.
- 2 H + 2 NADPH + Folate → 2 NADP + Tetrahydrofolate in the cytosol. dihydrofolate reductase (EC 1.5.1.3), no gene assigned.